bifermentans_gapfilled_from_cdiff_metabolomics_qc (Massachusetts-Host-Microbiome-Center/nmr-cdiff): Transport
Organism: an organism or community that the file does not name
188 reactions.
The model file names no subsystems; reactions are grouped by the subsystem or pathway that their identifiers have in BiGG, VMH, KEGG or MetaCyc, so a group may be only a fragment of its pathway.

- H+ [extracellular space] + Adenosine [extracellular space] <-> H+ [cytosol] + Adenosine [cytosol]. ADNt2r, no gene assigned.
- H2O [cytosol] + ATP [cytosol] + Pb [cytosol] <-> ADP [cytosol] + Phosphate [cytosol] + H+ [cytosol] + Pb [extracellular space]. Lead (Pb+2) ABC transporter, no gene assigned.
- H+ [extracellular space] + ARSENOBETAINE [extracellular space] <-> H+ [cytosol] + ARSENOBETAINE [cytosol]. arsenobetaine transport in via proton symport, no gene assigned.
- H2O [cytosol] + ATP [cytosol] + L-alanylglycine [extracellular space] -> ADP [cytosol] + Phosphate [cytosol] + H+ [cytosol] + L-alanylglycine [cytosol]. oligopeptide-transporting ATPase (EC 3.6.3.23, 3.A.1.5.-), no gene assigned.
- H2O [cytosol] + ATP [cytosol] + ala-L-Thr-L [extracellular space] -> ADP [cytosol] + Phosphate [cytosol] + H+ [cytosol] + ala-L-Thr-L [cytosol]. Dipeptide transport via ABC system (ala-thr) (EC 3.A.1.5.-), no gene assigned.
- H2O [cytosol] + ATP [cytosol] + ala-L-glu-L [extracellular space] -> ADP [cytosol] + Phosphate [cytosol] + H+ [cytosol] + ala-L-glu-L [cytosol]. Dipeptide transport via ABC system (ala-glu) (EC 3.A.1.5.-), no gene assigned.
- Phosphoenolpyruvate [cytosol] + Salicin [extracellular space] <-> Pyruvate [cytosol] + Salicin-6P [cytosol]. salicin transport via PEP:Pyr PTS, no gene assigned.
- Phosphoenolpyruvate [cytosol] + GLUM [extracellular space] <-> Pyruvate [cytosol] + D-Glucosamine phosphate [cytosol]. D-glucosamine transport via PEP:Pyr PTS, no gene assigned.
- Phosphoenolpyruvate [cytosol] + D-Fructose [extracellular space] <-> Pyruvate [cytosol] + D-fructose-1-phosphate [cytosol]. D-fructose transport via PEP:Pyr PTS, no gene assigned.
- Phosphoenolpyruvate [cytosol] + D-Mannitol [extracellular space] <-> Pyruvate [cytosol] + D-mannitol-1-phosphate [cytosol]. mannitol transport via PEP:Pyr PTS, no gene assigned.
- Phosphoenolpyruvate [cytosol] + Maltose [extracellular space] <-> Pyruvate [cytosol] + maltose-6-phosphate [cytosol]. maltose transport via PEP:Pyr PTS, no gene assigned.
- Phosphoenolpyruvate [cytosol] + Sucrose [extracellular space] <-> Pyruvate [cytosol] + 6-Phosphosucrose [cytosol]. sucrose transport via PEP:Pyr PTS, no gene assigned.
- Phosphoenolpyruvate [cytosol] + Dulcose [extracellular space] <-> Pyruvate [cytosol] + Galactitol 1-phosphate [cytosol]. Galactitol transport via PEP:Pyr PTS, no gene assigned.
- Phosphoenolpyruvate [cytosol] + N-Acetyl-D-glucosamine [extracellular space] <-> Pyruvate [cytosol] + N-Acetyl-D-glucosamine 6-phosphate [cytosol]. N-Acetyl-D-glucosamine transport via PEP:Pyr PTS, no gene assigned.
- Phosphoenolpyruvate [cytosol] + Ursin [extracellular space] <-> Pyruvate [cytosol] + Arbutin-6P [cytosol]. arbutin transport via PEP:Pyr PTS, no gene assigned.
- Phosphoenolpyruvate [cytosol] + D-Mannose [extracellular space] <-> Pyruvate [cytosol] + D-mannose-6-phosphate [cytosol]. D-mannose transport via PEP:Pyr PTS, no gene assigned.
- Phosphoenolpyruvate [cytosol] + TRHL [extracellular space] <-> Pyruvate [cytosol] + Trehalose 6-phosphate [cytosol]. trehalose transport via PEP:Pyr PTS, no gene assigned.
- Phosphoenolpyruvate [cytosol] + CELB [extracellular space] <-> Pyruvate [cytosol] + cellobiose 6-phoshate [cytosol]. cellobiose transport via PEP:Pyr PTS, no gene assigned.
- Pyruvate [extracellular space] + H+ [extracellular space] <-> Pyruvate [cytosol] + H+ [cytosol]. pyruvate reversible transport via proton symport, no gene assigned.
- H2O [cytosol] + ATP [cytosol] + Cd2+ [cytosol] -> ADP [cytosol] + Phosphate [cytosol] + H+ [cytosol] + Cd2+ [extracellular space]. Cadmium-translocating P-type ATPase (EC 3.6.3.3, 3.6.3.46, 3.A.3.-.-), no gene assigned.
- H+ [extracellular space] + Inosine [extracellular space] <-> H+ [cytosol] + Inosine [cytosol]. INSt2r, no gene assigned.
- L-Glutamate [extracellular space] + Na+ [extracellular space] <-> L-Glutamate [cytosol] + Na+ [cytosol]. Na+/glutamate symport, no gene assigned.
- L-Glutamate [extracellular space] + H+ [extracellular space] <-> L-Glutamate [cytosol] + H+ [cytosol]. GLUt2, no gene assigned.
- L-Glutamate [extracellular space] + GABA [cytosol] <-> L-Glutamate [cytosol] + GABA [extracellular space]. 4-aminobutyrate/glutamate antiport (periplasm), no gene assigned.
- H+ [extracellular space] + Cytidine [extracellular space] <-> H+ [cytosol] + Cytidine [cytosol]. Transport of cytidine, extracellular, no gene assigned.
- H+ [extracellular space] + Glycerol-3-phosphate [extracellular space] <-> H+ [cytosol] + Glycerol-3-phosphate [cytosol]. glycerol-3-phosphate transport in via proton symport, no gene assigned.
- H+ [extracellular space] + Thymidine [extracellular space] <-> H+ [cytosol] + Thymidine [cytosol]. Transport of thymidine, extracellular, no gene assigned.
- H+ [extracellular space] + chromate [cytosol] <-> H+ [cytosol] + chromate [extracellular space]. chromate transport out via proton antiport (EC 2.A.51.-.-), no gene assigned.
- H2O [cytosol] + ATP [cytosol] + Cys-Gly [extracellular space] -> ADP [cytosol] + Phosphate [cytosol] + H+ [cytosol] + Cys-Gly [cytosol]. oligopeptide-transporting ATPase (EC 3.6.3.23, 3.A.1.5.-), no gene assigned.
- (R)-3-Hydroxybutanoate [extracellular space] <-> (R)-3-Hydroxybutanoate [cytosol]. transport of (r)-3-hydroxybutanoate [extraorganism-cytosol](passive), no gene assigned.
- H2O [cytosol] + ATP [cytosol] + Ni2+ [extracellular space] -> ADP [cytosol] + Phosphate [cytosol] + H+ [cytosol] + Ni2+ [cytosol]. nickel transport via ABC system (EC 3.6.3.24, 7.2.2.i), no gene assigned.
- H2O [cytosol] + ATP [cytosol] + hexanesulfonate [extracellular space] -> ADP [cytosol] + Phosphate [cytosol] + H+ [cytosol] + hexanesulfonate [cytosol]. hexanesulfonate transport via ABC system, no gene assigned.
- H+ [extracellular space] + K+ [extracellular space] <-> H+ [cytosol] + K+ [cytosol]. potassium irreversible transport via proton symporter (EC 2.A.37.-.-), no gene assigned.
- H2O [cytosol] + ATP [cytosol] + Gly-Met [extracellular space] -> ADP [cytosol] + Phosphate [cytosol] + H+ [cytosol] + Gly-Met [cytosol]. oligopeptide-transporting ATPase (EC 3.6.3.23, 3.A.1.5.-), no gene assigned.
- H2O [cytosol] + ATP [cytosol] + Phosphate [extracellular space] -> ADP [cytosol] + 2 Phosphate [cytosol] + H+ [cytosol]. phosphate-transporting ATPase (EC 3.6.3.27, 3.A.1.7.-, 7.3.2.1), no gene assigned.
- H+ [extracellular space] + Deoxyadenosine [extracellular space] <-> H+ [cytosol] + Deoxyadenosine [cytosol]. Transport of deoxyadenosine, extracellular, no gene assigned.
- H+ [extracellular space] + Uridine [extracellular space] <-> H+ [cytosol] + Uridine [cytosol]. Uridine permease, no gene assigned.
- H2O [cytosol] + ATP [cytosol] + ala-L-asp-L [extracellular space] -> ADP [cytosol] + Phosphate [cytosol] + H+ [cytosol] + ala-L-asp-L [cytosol]. oligopeptide-transporting ATPase (EC 3.6.3.23, 3.A.1.5.-), no gene assigned.
- H+ [extracellular space] + Deoxycytidine [extracellular space] <-> H+ [cytosol] + Deoxycytidine [cytosol]. Transport of deoxycytidine, extracellular, no gene assigned.
- H2O [cytosol] + ATP [cytosol] + ethanesulfonate [extracellular space] -> ADP [cytosol] + Phosphate [cytosol] + H+ [cytosol] + ethanesulfonate [cytosol]. ethanesulfonate transport via ABC system, no gene assigned.
- H2O [cytosol] + ATP [cytosol] + Taurine [extracellular space] -> ADP [cytosol] + Phosphate [cytosol] + H+ [cytosol] + Taurine [cytosol]. ATP phosphohydrolase (taurine-importing) (EC 3.6.3.36, 3.A.1.17.-), no gene assigned.
- H2O [cytosol] + ATP [cytosol] + Gly-Phe [extracellular space] -> ADP [cytosol] + Phosphate [cytosol] + H+ [cytosol] + Gly-Phe [cytosol]. Gly-Phe ABC transporters (EC 3.A.1.5.-), no gene assigned.
- H2O [cytosol] + ATP [cytosol] + Spermidine [extracellular space] -> ADP [cytosol] + Phosphate [cytosol] + H+ [cytosol] + Spermidine [cytosol]. spermidine transport via ABC system (EC 3.6.3.31), no gene assigned.
- H2O [cytosol] + ATP [cytosol] + Ferrichrome [extracellular space] -> ADP [cytosol] + Phosphate [cytosol] + H+ [cytosol] + Ferrichrome [cytosol]. ferrichrome transport via ABC system, no gene assigned.
- L-Aspartate [extracellular space] + H+ [extracellular space] <-> L-Aspartate [cytosol] + H+ [cytosol]. Aspartate-H+ symport, no gene assigned.
- H2O [cytosol] + ATP [cytosol] + Gly-Cys [extracellular space] -> ADP [cytosol] + Phosphate [cytosol] + H+ [cytosol] + Gly-Cys [cytosol]. Gly-Cys ABC transporters (EC 3.A.1.5.-), no gene assigned.
- H2O [cytosol] + ATP [cytosol] + Putrescine [extracellular space] -> ADP [cytosol] + Phosphate [cytosol] + H+ [cytosol] + Putrescine [cytosol]. putrescine transport via ABC system (EC 3.6.3.31), no gene assigned.
- H+ [extracellular space] + XAN [extracellular space] <-> H+ [cytosol] + XAN [cytosol]. Xanthine ion-coupled transport (EC 2.A.40.-.-), no gene assigned.
- H2O [cytosol] + ATP [cytosol] + Gly-Gln [extracellular space] -> ADP [cytosol] + Phosphate [cytosol] + H+ [cytosol] + Gly-Gln [cytosol]. oligopeptide-transporting ATPase (EC 3.6.3.23, 3.A.1.5.-), no gene assigned.
- H+ [extracellular space] + Riboflavin [extracellular space] <-> H+ [cytosol] + Riboflavin [cytosol]. riboflavin transport in via proton symport, no gene assigned.
- H+ [extracellular space] + D-Alanine [extracellular space] <-> H+ [cytosol] + D-Alanine [cytosol]. D-alanine transport via proton symport (EC 2.A.3.1.-), no gene assigned.
- H2O [cytosol] + ATP [cytosol] + Maltose [extracellular space] -> ADP [cytosol] + Phosphate [cytosol] + H+ [cytosol] + Maltose [cytosol]. Maltose-ABC transport (EC 3.6.3.18, 3.6.3.19, 3.A.1.1.-), no gene assigned.
- H2O [cytosol] + ATP [cytosol] + Isethionate [extracellular space] -> ADP [cytosol] + Phosphate [cytosol] + H+ [cytosol] + Isethionate [cytosol]. Isethionate transport via ABC system, no gene assigned.
- H2O [cytosol] + ATP [cytosol] + butanesulfonate [extracellular space] -> ADP [cytosol] + Phosphate [cytosol] + H+ [cytosol] + butanesulfonate [cytosol]. butanesulfonate transport via ABC system, no gene assigned.
- L-Tryptophan [extracellular space] + H+ [extracellular space] <-> L-Tryptophan [cytosol] + H+ [cytosol]. L-tryptophan transport in via proton symport (EC 2.A.3.1.-), no gene assigned.
- H2O [cytosol] + ATP [cytosol] + Gly-Tyr [extracellular space] -> ADP [cytosol] + Phosphate [cytosol] + H+ [cytosol] + Gly-Tyr [cytosol]. Gly-Try ABC transporters (EC 3.A.1.5.-), no gene assigned.
- H+ [cytosol] + Na+ [extracellular space] <-> H+ [extracellular space] + Na+ [cytosol]. Proton sodium antiport, no gene assigned.
- H+ [extracellular space] + BET [extracellular space] <-> H+ [cytosol] + BET [cytosol]. Glycine betaine transport via proton symport, reversible (EC 2.A.1.6.-), no gene assigned.
- H2O [cytosol] + ATP [cytosol] + Ala-Leu [extracellular space] -> ADP [cytosol] + Phosphate [cytosol] + H+ [cytosol] + Ala-Leu [cytosol]. oligopeptide-transporting ATPase (EC 3.6.3.23, 3.A.1.5.-), no gene assigned.
- H+ [extracellular space] + Aminoethanol [extracellular space] <-> H+ [cytosol] + Aminoethanol [cytosol]. ethanolamine transport in/out via proton symport (EC 2.A.3.5.-), no gene assigned.
- H2O [cytosol] + ATP [cytosol] + L-Cysteate [extracellular space] -> ADP [cytosol] + Phosphate [cytosol] + H+ [cytosol] + L-Cysteate [cytosol]. cysteate transport via ABC system, no gene assigned.
- H2O [cytosol] + ATP [cytosol] + gly-asp-L [extracellular space] -> ADP [cytosol] + Phosphate [cytosol] + H+ [cytosol] + gly-asp-L [cytosol]. oligopeptide-transporting ATPase (EC 3.6.3.23), no gene assigned.
- D-Glucose [extracellular space] + Phosphoenolpyruvate [cytosol] -> Pyruvate [cytosol] + D-glucose-6-phosphate [cytosol]. D-glucose transport via PEP:Pyr PTS, no gene assigned.
- Phosphate [extracellular space] + 3 Na+ [extracellular space] -> Phosphate [cytosol] + 3 Na+ [cytosol]. phosphate transport in/out via three Na+ symporter (EC 2.A.58.-.-), no gene assigned.
- H2O [cytosol] + ATP [cytosol] + MOPS [extracellular space] -> ADP [cytosol] + Phosphate [cytosol] + H+ [cytosol] + MOPS [cytosol]. MOPS transport via ABC system, no gene assigned.
- H2O [cytosol] + ATP [cytosol] + D-Ribose [extracellular space] -> ADP [cytosol] + Phosphate [cytosol] + H+ [cytosol] + D-Ribose [cytosol]. monosaccharide-transporting ATPase (EC 3.6.3.17), no gene assigned.
- H2O [cytosol] + ATP [cytosol] + Sulfoacetate [extracellular space] -> ADP [cytosol] + Phosphate [cytosol] + H+ [cytosol] + Sulfoacetate [cytosol]. sulfoacetate transport via ABC system, no gene assigned.
- H2O [cytosol] + ATP [cytosol] + gly-pro-L [extracellular space] -> ADP [cytosol] + Phosphate [cytosol] + H+ [cytosol] + gly-pro-L [cytosol]. Dipeptide transport via ABC system (gly-pro-L) (EC 3.A.1.5.-), no gene assigned.
- Sulfate [extracellular space] + H+ [extracellular space] <-> Sulfate [cytosol] + H+ [cytosol]. sulfate transport in via proton symport (EC 2.A.53.-.-), no gene assigned.
- H2O [cytosol] + ATP [cytosol] + Gly-Leu [extracellular space] -> ADP [cytosol] + Phosphate [cytosol] + H+ [cytosol] + Gly-Leu [cytosol]. Gly-Leu ABC transporters (EC 3.A.1.5.-), no gene assigned.
- H2O [cytosol] + ATP [cytosol] + BIOT [extracellular space] -> ADP [cytosol] + Phosphate [cytosol] + H+ [cytosol] + BIOT [cytosol]. Biotin ABC transporter, no gene assigned.
- H2O [cytosol] + ATP [cytosol] + Vitamin B12 [extracellular space] -> ADP [cytosol] + Phosphate [cytosol] + H+ [cytosol] + Vitamin B12 [cytosol]. Vitamin ABC transport, no gene assigned.
- H2O [cytosol] + ATP [cytosol] + gly-glu-L [extracellular space] -> ADP [cytosol] + Phosphate [cytosol] + H+ [cytosol] + gly-glu-L [cytosol]. Dipeptide transport via ABC system (gly-glu), no gene assigned.
- H2O [cytosol] + ATP [cytosol] + methanesulfonate [extracellular space] -> ADP [cytosol] + Phosphate [cytosol] + H+ [cytosol] + methanesulfonate [cytosol]. methanesulfonate transport via ABC system, no gene assigned.
- H2O [cytosol] + ATP [cytosol] + Ala-Gln [extracellular space] -> ADP [cytosol] + Phosphate [cytosol] + H+ [cytosol] + Ala-Gln [cytosol]. oligopeptide-transporting ATPase (EC 3.6.3.23, 3.A.1.5.-), no gene assigned.
- H+ [extracellular space] + Uracil [extracellular space] <-> H+ [cytosol] + Uracil [cytosol]. Uracil permease (EC 2.A.40.-.-), no gene assigned.
- H2O [cytosol] + ATP [cytosol] + met-L-ala-L [extracellular space] -> ADP [cytosol] + Phosphate [cytosol] + H+ [cytosol] + met-L-ala-L [cytosol]. Dipeptide transport via ABC system (met-ala) (EC 3.A.1.5.-), no gene assigned.
- H2O [cytosol] + ATP [cytosol] + gly-asn-L [extracellular space] -> ADP [cytosol] + Phosphate [cytosol] + H+ [cytosol] + gly-asn-L [cytosol]. Dipeptide transport via ABC system (gly-asn) (EC 3.A.1.5.-), no gene assigned.
- H2O [cytosol] + ATP [cytosol] + Ala-His [extracellular space] -> ADP [cytosol] + Phosphate [cytosol] + H+ [cytosol] + Ala-His [cytosol]. oligopeptide-transporting ATPase (EC 3.6.3.23, 3.A.1.5.-), no gene assigned.
- H2O [cytosol] + ATP [cytosol] + Calomide [extracellular space] -> ADP [cytosol] + Phosphate [cytosol] + H+ [cytosol] + Calomide [cytosol]. Adenosylcobalamin transport via ABC system (periplasm) (EC 3.6.3.33), no gene assigned.
- Phosphoenolpyruvate [cytosol] + N-Acetylmuramate [extracellular space] -> Pyruvate [cytosol] + MurNAc 6-phosphate [cytosol]. N-acetylmuramate transport via PEP:Pyr PTS (periplasm), no gene assigned.
- H+ [extracellular space] + Choline [extracellular space] <-> H+ [cytosol] + Choline [cytosol]. choline transport via proton symport (periplasm), no gene assigned.
- Fe2+ [cytosol] <-> Fe2+ [extracellular space]. iron (II) transport via diffusion (extracellular to periplasm), no gene assigned.
- H+ [extracellular space] + Deoxyuridine [extracellular space] <-> H+ [cytosol] + Deoxyuridine [cytosol]. deoxyuridine transport in via proton symport (periplasm), no gene assigned.
- H2O [cytosol] + ATP [cytosol] + K+ [extracellular space] -> ADP [cytosol] + Phosphate [cytosol] + H+ [cytosol] + K+ [cytosol]. K(+)-importing ATPase (EC 3.6.3.10, 3.6.3.12, 7.2.2.d), no gene assigned.
- H2O [cytosol] + ATP [cytosol] + Cbl [extracellular space] -> ADP [cytosol] + Phosphate [cytosol] + H+ [cytosol] + Cbl [cytosol]. Cob(1)alamin transport via ABC system (periplasm) (EC 3.6.3.33), no gene assigned.
- H+ [extracellular space] + Deoxyinosine [extracellular space] <-> H+ [cytosol] + Deoxyinosine [cytosol]. deoxyinosine transport in via proton symport (periplasm), no gene assigned.
- H+ [extracellular space] + Deoxyguanosine [extracellular space] <-> H+ [cytosol] + Deoxyguanosine [cytosol]. deoxyguanosine transport in via proton symport (periplasm), no gene assigned.
- L-Arginine [extracellular space] + Ornithine [cytosol] <-> L-Arginine [cytosol] + Ornithine [extracellular space]. arginine/ornithine antiporter (periplasm), no gene assigned.
- H+ [extracellular space] + Carnitine [extracellular space] <-> H+ [cytosol] + Carnitine [cytosol]. L-carnitine outward transport (H+ antiport), no gene assigned.
- H+ [cytosol] + 2 Cl- [extracellular space] <-> H+ [extracellular space] + 2 Cl- [cytosol]. Chloride/proton antiport, no gene assigned.
- PAN [extracellular space] + Na+ [extracellular space] <-> PAN [cytosol] + Na+ [cytosol]. Pantothenate sodium symporter (periplasm), no gene assigned.
- Glycine [extracellular space] + Na+ [extracellular space] <-> Glycine [cytosol] + Na+ [cytosol]. glycine transport in via sodium symport (periplasm), no gene assigned.
- L-Lysine [extracellular space] + H+ [extracellular space] <-> L-Lysine [cytosol] + H+ [cytosol]. L-lysine transport in via proton symport (periplasm), no gene assigned.
- H2O [cytosol] + ATP [cytosol] + Hg2+ [cytosol] -> ADP [cytosol] + Phosphate [cytosol] + H+ [cytosol] + Hg2+ [extracellular space]. Mercury (Hg+2) ABC transporter (periplasm), no gene assigned.
- MTTL [extracellular space] <-> MTTL [cytosol]. Methanethiol Transport, no gene assigned.
- H2O [extracellular space] <-> H2O [cytosol]. H2Ot5, no gene assigned.
- NH3 [extracellular space] <-> NH3 [cytosol]. Ammonia transport via diffusion, no gene assigned.
- H+ [extracellular space] + Tetrathionate [extracellular space] <-> H+ [cytosol] + Tetrathionate [cytosol]. Tetrathionate transport in via proton symport, no gene assigned.
- Acetate [extracellular space] + H+ [extracellular space] <-> Acetate [cytosol] + H+ [cytosol]. acetate reversible transport via proton symport (EC 2.A.1.13.-), no gene assigned.
- H2O [cytosol] + ATP [cytosol] + fe3 [extracellular space] -> ADP [cytosol] + Phosphate [cytosol] + H+ [cytosol] + fe3 [cytosol]. ATP phosphohydrolase (ferric-ion-transporting) (EC 3.6.3.30, 7.2.2.e), no gene assigned.
- BDOH [cytosol] <-> BDOH [extracellular space]. (R,R)-butanediol transport, no gene assigned.
- Methanol [extracellular space] <-> Methanol [cytosol]. Methanol diffusion, no gene assigned.
- CO2 [extracellular space] <-> CO2 [cytosol]. CO2 transporter via diffusion, no gene assigned.
- Ethanol [cytosol] <-> Ethanol [extracellular space]. ethanol transport via diffusion (extracellular to periplasm), no gene assigned.
- n-Butanol [cytosol] <-> n-Butanol [extracellular space]. TrnRxn_cpd03662, no gene assigned.
- Acetaldehyde [cytosol] <-> Acetaldehyde [extracellular space]. acetaldehyde transport via diffusion (extracellular to periplasm), no gene assigned.
- H2 [cytosol] <-> H2 [extracellular space]. hydrogen transport via diffusion (extracellular to periplasm), no gene assigned.
- H+ [extracellular space] + D-Lactate [extracellular space] <-> H+ [cytosol] + D-Lactate [cytosol]. D-lactate transport via proton symport (periplasm), no gene assigned.
- (R)-1,2-Propanediol [cytosol] <-> (R)-1,2-Propanediol [extracellular space]. (R)-Propane-1,2-diol transport via diffusion (extracellular to periplasm), no gene assigned.
- H2S [cytosol] <-> H2S [extracellular space]. h2s transport (periplasm), no gene assigned.
- Sulfite [cytosol] <-> Sulfite [extracellular space]. sulfite transport via diffusion (extracellular to periplasm), no gene assigned.
- H2S2O3 [cytosol] <-> H2S2O3 [extracellular space]. thiosulfate transport via diffusion (extracellular to periplasm), no gene assigned.
- H2O [cytosol] + ATP [cytosol] + L-Glutamate [extracellular space] -> ADP [cytosol] + Phosphate [cytosol] + L-Glutamate [cytosol]. amino-acid ABC transport (L-glutamate), no gene assigned.
- H2O [cytosol] + ATP [cytosol] + L-Asparagine [extracellular space] -> ADP [cytosol] + Phosphate [cytosol] + L-Asparagine [cytosol]. L-asparagine transporter, no gene assigned.
- H2O [cytosol] + ATP [cytosol] + L-Aspartate [extracellular space] -> ADP [cytosol] + Phosphate [cytosol] + L-Aspartate [cytosol]. L-aspartate transporter, no gene assigned.
- H2O [cytosol] + ATP [cytosol] + Putrescine [extracellular space] -> ADP [cytosol] + Phosphate [cytosol] + Putrescine [cytosol]. putrescine ABC transport, no gene assigned.
- H2O [cytosol] + ATP [cytosol] + Na+ [extracellular space] -> ADP [cytosol] + Phosphate [cytosol] + Na+ [cytosol]. sodium extrusion ABC transporter, no gene assigned.
- H2O [cytosol] + ATP [cytosol] + L-Glutamine [extracellular space] -> ADP [cytosol] + Phosphate [cytosol] + L-Glutamine [cytosol]. amino-acid ABC transport (L-glutamine), no gene assigned.
- H2O [cytosol] + ATP [cytosol] + Phosphate [extracellular space] -> ADP [cytosol] + Phosphate [cytosol]. phosphate active transporter, no gene assigned.
- H2O [cytosol] + ATP [cytosol] + L-Arginine [extracellular space] -> ADP [cytosol] + Phosphate [cytosol] + L-Arginine [cytosol]. L-arginine transporter, no gene assigned.
- H2O [cytosol] + ATP [cytosol] + L-Histidine [extracellular space] -> ADP [cytosol] + Phosphate [cytosol] + L-Histidine [cytosol]. amino-acid ABC transport (L-histidine), no gene assigned.
- H2O [cytosol] + ATP [cytosol] + L-Tyrosine [extracellular space] -> ADP [cytosol] + Phosphate [cytosol] + L-Tyrosine [cytosol]. amino-acid ABC transport (L-tyrosine), no gene assigned.
- H2O [cytosol] + ATP [cytosol] + Fe2+ [extracellular space] -> ADP [cytosol] + Phosphate [cytosol] + Fe2+ [cytosol]. Iron atp driven transport, no gene assigned.
- H2O [cytosol] + ATP [cytosol] + L-Cysteine [extracellular space] -> ADP [cytosol] + Phosphate [cytosol] + L-Cysteine [cytosol]. amino-acid ABC transport (L-cysteine), no gene assigned.
- H2O [cytosol] + ATP [cytosol] + Methylcobalamin [extracellular space] -> ADP [cytosol] + Phosphate [cytosol] + Methylcobalamin [cytosol]. Vitamin B12 transport, no gene assigned.
- H2O [cytosol] + ATP [cytosol] + L-Methionine [extracellular space] -> ADP [cytosol] + Phosphate [cytosol] + L-Methionine [cytosol]. amino-acid ABC transport (L-methionine), no gene assigned.
- H2O [cytosol] + ATP [cytosol] + L-Tryptophan [extracellular space] -> ADP [cytosol] + Phosphate [cytosol] + L-Tryptophan [cytosol]. amino-acid ABC transport (L-tryptophan), no gene assigned.
- H2O [cytosol] + ATP [cytosol] + Spermidine [extracellular space] -> ADP [cytosol] + Phosphate [cytosol] + Spermidine [cytosol]. spermine ABC transport, no gene assigned.
- H2O [cytosol] + ATP [cytosol] + L-Lysine [extracellular space] -> ADP [cytosol] + Phosphate [cytosol] + L-Lysine [cytosol]. amino-acid ABC transport (L-lysine), no gene assigned.
- H2O [cytosol] + ATP [cytosol] + L-Leucine [extracellular space] -> ADP [cytosol] + Phosphate [cytosol] + L-Leucine [cytosol]. amino-acid ABC transport (L-leucine), no gene assigned.
- H2O [cytosol] + ATP [cytosol] + L-Phenylalanine [extracellular space] -> ADP [cytosol] + Phosphate [cytosol] + L-Phenylalanine [cytosol]. amino-acid ABC transport (L-phenylalanine), no gene assigned.
- H2O [cytosol] + ATP [cytosol] + L-Valine [extracellular space] -> ADP [cytosol] + Phosphate [cytosol] + L-Valine [cytosol]. amino-acid ABC transport (L-valine), no gene assigned.
- H2O [cytosol] + ATP [cytosol] + L-Proline [extracellular space] -> ADP [cytosol] + Phosphate [cytosol] + L-Proline [cytosol]. amino-acid ABC transport (L-proline), no gene assigned.
- H2O [cytosol] + ATP [cytosol] + L-Threonine [extracellular space] -> ADP [cytosol] + Phosphate [cytosol] + L-Threonine [cytosol]. amino-acid ABC transport (L-threonine), no gene assigned.
- H2O [cytosol] + ATP [cytosol] + Glycine [extracellular space] -> ADP [cytosol] + Phosphate [cytosol] + Glycine [cytosol]. amino-acid ABC transport (glycine), no gene assigned.
- H2O [cytosol] + ATP [cytosol] + L-Serine [extracellular space] -> ADP [cytosol] + Phosphate [cytosol] + L-Serine [cytosol]. amino-acid ABC transport (L-serine), no gene assigned.
- H2O [cytosol] + ATP [cytosol] + L-Isoleucine [extracellular space] -> ADP [cytosol] + Phosphate [cytosol] + L-Isoleucine [cytosol]. amino-acid ABC transport (L-isoleucine), no gene assigned.
- Mg [extracellular space] -> Mg [cytosol]. magnesium transporter, no gene assigned.
- Mg [cytosol] <-> Mg [extracellular space]. magnesium transport in/out via permease (no H+) (EC 1.A.35.-.-), no gene assigned.
- Nitrite [extracellular space] -> Nitrite [cytosol]. nitrite transporter, no gene assigned.
- K+ [extracellular space] -> K+ [cytosol]. potassium ion chanel, no gene assigned.
- Phosphoenolpyruvate [cytosol] + CELB [extracellular space] -> Pyruvate [cytosol] + cellobiose 6-phoshate [cytosol]. cellobiose transport phosphotranferase, no gene assigned.
- ADP [cytosol] + Phosphate [cytosol] + Na+ [extracellular space] -> H2O [cytosol] + ATP [cytosol] + Na+ [cytosol]. V-type sodium ATP synthase, no gene assigned. Closed in the default model.
- ADP [cytosol] + Phosphate [cytosol] + 4 H+ [extracellular space] -> H2O [cytosol] + ATP [cytosol] + 4 H+ [cytosol]. ATP synthase, no gene assigned. Closed in the default model.
- H2O [cytosol] + 2 H+ [cytosol] + 2-acetamido-2-deoxy-6-O-phosphonato-beta-D-glucopyranosyl-(1->4)-2-acetamido-2-deoxy-D-glucopyranose [cytosol] -> N-Acetyl-D-glucosamine + N-Acetyl-D-glucosamine 6-phosphate [cytosol]. diacetylchitobiose-6-phosphate hydrolase, no gene assigned.
- Fe2+ [extracellular space] -> Fe2+ [cytosol]. Ferrous iron transport, no gene assigned.
- Aminoethanol [extracellular space] -> Aminoethanol [cytosol]. ethanolamine transporter, no gene assigned.
- H+ [extracellular space] + Uracil [extracellular space] -> H+ [cytosol] + Uracil [cytosol]. uracil transport, no gene assigned.
- H+ [cytosol] + Na+ [extracellular space] -> H+ [extracellular space] + Na+ [cytosol]. sodium ion:proton antiporter, no gene assigned. Closed in the default model.
- H+ [extracellular space] + GLCN [extracellular space] -> H+ [cytosol] + GLCN [cytosol]. gluconate permease, no gene assigned.
- Phosphate [extracellular space] + Na+ [extracellular space] -> Phosphate [cytosol] + Na+ [cytosol]. sodium-dependent phosphate transporter, no gene assigned.
- H+ [extracellular space] + Na+ [extracellular space] -> H+ [cytosol] + Na+ [cytosol]. sodium:H+ symporter, no gene assigned.
- H+ [extracellular space] + K+ [extracellular space] -> H+ [cytosol] + K+ [cytosol]. potassium ion uptake, no gene assigned.
- M-4abg-e [extracellular space] + H+ [extracellular space] -> M-4abg-c [cytosol] + H+ [cytosol]. aminobenzoyl-glutamate transport, no gene assigned.
- L-Glutamate [extracellular space] + 2 Na+ [extracellular space] -> L-Glutamate [cytosol] + 2 Na+ [cytosol]. glutamate:sodium cotransport, no gene assigned.
- L-Aspartate [extracellular space] + Na+ [extracellular space] -> L-Aspartate [cytosol] + Na+ [cytosol]. proton/sodium ion:glutamate/aspartate symporter, no gene assigned.
- Niacin [extracellular space] -> Niacin [cytosol]. nicotinate transporter, no gene assigned.
- H+ [extracellular space] + Chorismate [extracellular space] -> H+ [cytosol] + Chorismate [cytosol]. chorismate transport, no gene assigned.
- Oxidizedferredoxin [extracellular space] -> Oxidizedferredoxin [cytosol]. Manually transport ferrodoxin, no gene assigned.
- M-cdpg-e [extracellular space] -> cDPG [cytosol]. CDP-glycerol:poly(glycerophosphate) glycerophosphotransferase, no gene assigned.
- Myristic acid acp e [extracellular space] -> M-myrstacp-c [cytosol]. Manually transport myrstic acid acp, no gene assigned.
- Palmitic acid acp e [extracellular space] -> Palmitic acid acp c [cytosol]. Manually transport palmitic acid acp, no gene assigned.
- stearoyl-ACP [extracellular space] -> stearoyl-ACP [cytosol]. Manually transport Stearoyl acp, no gene assigned.
- H2O [cytosol] + ATP [cytosol] + Ca2+ [cytosol] -> ADP [cytosol] + Phosphate [cytosol] + Ca2+ [extracellular space] + H+ [cytosol]. calcium efflux  via ABC system (EC 3.6.3.-, 3.6.3.8, 7.2.2.h), no gene assigned.
- Ca2+ [cytosol] + H+ [extracellular space] <-> Ca2+ [extracellular space] + H+ [cytosol]. calcium transport in/out via proton antiporter (EC 2.A.19.-.-), no gene assigned.
- H2O [cytosol] + ATP [cytosol] + Ca2+ [extracellular space] -> ADP [cytosol] + Phosphate [cytosol] + Ca2+ [cytosol]. Calcium ATP dependent transport, no gene assigned.
- H2O [cytosol] + ATP [cytosol] + Cu2+ [extracellular space] -> ADP [cytosol] + Phosphate [cytosol] + Cu2+ [cytosol] + H+ [cytosol]. Copper transport via ABC system, no gene assigned.
- H2O [cytosol] + ATP [cytosol] + Cu2+ [cytosol] -> ADP [cytosol] + Phosphate [cytosol] + Cu2+ [extracellular space] + H+ [cytosol]. Copper-transporting ATPase (EC 3.6.3.-, 3.6.3.4, 3.A.3.-.-), no gene assigned.
- L-Alanine [extracellular space] + H+ [extracellular space] <-> L-Alanine [cytosol] + H+ [cytosol]. L-alanine transport in via proton symport, no gene assigned.
- L-Alanine [extracellular space] + Na+ [extracellular space] <-> L-Alanine [cytosol] + Na+ [cytosol]. Alanine-Sodium symporter, no gene assigned.
- L-Alanine [cytosol] -> M-pmf-c [cytosol] + L-Alanine [extracellular space]. Alanine transport, proton-motive force, no gene assigned.
- M-pmf-c [cytosol] + L-Alanine [extracellular space] -> L-Alanine [cytosol]. Alanine transport, proton-motive force_rev, no gene assigned.
- M-pmf-c [cytosol] + L-Proline [extracellular space] -> L-Proline [cytosol]. Proline proton symport, no gene assigned.
- H2O [cytosol] + ATP [cytosol] + L-Alanine [extracellular space] -> ADP [cytosol] + Phosphate [cytosol] + L-Alanine [cytosol]. L-alanine transporter, no gene assigned.
- L-Alanine [extracellular space] + Na+ [extracellular space] -> L-Alanine [cytosol] + Na+ [cytosol]. sodium ion:alanine symporter, no gene assigned.
- Formate [extracellular space] + H+ [extracellular space] <-> Formate [cytosol] + H+ [cytosol]. formate transport in via proton symport, no gene assigned.
- Formate [cytosol] + 3 H+ [cytosol] + 2 Cytochrome c3+ [cytosol] -> CO2 [cytosol] + H+ [extracellular space] + 2 Cytochrome c2+ [cytosol]. sul00010_c, no gene assigned.
- Formate [cytosol] -> Formate [extracellular space]. Formate transport_rev, no gene assigned.
- Formate [extracellular space] -> Formate [cytosol]. Formate transport, no gene assigned.
- H2O [cytosol] + ATP [cytosol] + Co2+ [extracellular space] -> ADP [cytosol] + Phosphate [cytosol] + H+ [cytosol] + Co2+ [cytosol]. Cobalt-ABC transport, no gene assigned.
- Co2+ [cytosol] <-> Co2+ [extracellular space]. cobalt (Co+2) transport via diffusion (extracellular to periplasm), no gene assigned.
- H2O [cytosol] + ATP [cytosol] + Co2+ [extracellular space] -> ADP [cytosol] + Phosphate [cytosol] + Co2+ [cytosol]. The ATP-binding Cassette (ABC) Superfamily, no gene assigned.
- Co2+ [extracellular space] -> Co2+ [cytosol]. cobalt transporter, no gene assigned.
- H2O [cytosol] + ATP [cytosol] + Zn2+ [cytosol] <-> ADP [cytosol] + Phosphate [cytosol] + Zn2+ [extracellular space] + H+ [cytosol]. Zn2+-exporting ATPase (EC 3.6.3.5, 7.2.2.j), no gene assigned.
- Zn2+ [extracellular space] + H+ [extracellular space] <-> Zn2+ [cytosol] + H+ [cytosol]. Zn2+:proton symport, no gene assigned.
- H2O [cytosol] + ATP [cytosol] + Zn2+ [cytosol] -> ADP [cytosol] + Phosphate [cytosol] + Zn2+ [extracellular space]. zinc exporter ABC transport, no gene assigned.
- Zn2+ [extracellular space] -> Zn2+ [cytosol]. zinc transporter, no gene assigned.